Pathway: Vancomycin resistance - Escherichia coli W
KEGG pathway ell01502
Organism: Escherichia coli W (Prokaryotes > Bacteria > Enterobacteria > Escherichia)
The steps and any description are KEGG's general ones. This genome's genes are matched to them by orthology.
Class: Human Diseases > Drug resistance: antimicrobial

## Genes
mraY (WFL_00420): phospho-N-acetylmuramoyl-pentapeptide-transferase [K01000; EC 2.7.8.13]
dadX (WFL_06245): alanine racemase [K01775; EC 5.1.1.1]
alr (WFL_21485): alanine racemase [K01775; EC 5.1.1.1]
ddlB (WFL_00445): D-alanine--D-alanine ligase [K01921; EC 6.3.2.4]
ddlA (WFL_02225): D-alanyl-alanine synthetase A [K01921; EC 6.3.2.4]
murF (WFL_00415): UDP-N-acetylmuramoyl-tripeptide--D-alanyl-D-alanine ligase [K01929; EC 6.3.2.10]
murG (WFL_00435): undecaprenyldiphospho-muramoylpentapeptide beta-N-acetylglucosaminyltransferase [K02563; EC 2.4.1.227]
ddpX (WFL_07910): D-alanyl-D-alanine dipeptidase [K08641; EC 3.4.13.22]
